1122921.3 (emmamglass/ProbioticsAndWomensHealth): Lipoic acid metabolism
Organism: Paenibacillus massiliensis 2301065 = DSM 16942
3 reactions and 4 genes.
The model file names no subsystems; reactions are grouped by the subsystem or pathway that their identifiers have in BiGG, VMH, KEGG or MetaCyc, so a group may be only a fragment of its pathway.
Identifiers like ppol:X809_31365 are KEGG genes, often of other species, which seem to stand in for this genome's matching genes.

- Apoprotein + Octanoyl-ACP <=> Protein N6-(octanoyl)lysine + ACP + H+ in the cytosol. octanoyl-[acp]:protein N6-octanoyltransferase (EC 2.3.1.181), encoded by ppol:X809_31365 or pah:Poras_1205.
- (R)-Lipoic acid + ATP => PPi + Lipoyl-AMP in the cytosol. ATP:lipoate adenylyltransferase (EC 2.7.7.63), encoded by pbor:BSF38_04413 or ppoy:RE92_05270.
- Lipoyl-AMP + Apoprotein <=> AMP + 2 H+ + Protein N6-(lipoyl)lysine in the cytosol. rxn07585 (EC 2.7.7.63), encoded by pbor:BSF38_04413 or ppoy:RE92_05270.

Genes: ppol:X809_31365, pah:Poras_1205, pbor:BSF38_04413, ppoy:RE92_05270